A KEGG organism pathway
Organism: Aggregatimonas sangjinii (Prokaryotes > Bacteria > Bacteroidota > Aggregatimonas) (part 6 of 7)
Derived from the reference map by orthology, which does not show that the pathway is active here.

[Further reactions]
* D-Phenylalanine <=> Phenylpyruvate. D-Phenylalanine + H2O + Quinone <=> Phenylpyruvate + Ammonia + Hydroquinone (R01374, EC 1.4.5.1). Catalysed by D-amino-acid dehydrogenase: FGM00_06460.
* Phenylpyruvate <=> 2-Hydroxyphenylacetate. Phenylpyruvate + Oxygen <=> 2-Hydroxyphenylacetate + CO2 (R01372, EC 1.13.11.27). Catalysed by 4-hydroxyphenylpyruvate dioxygenase: hppD.
* 2-Phenylacetamide <=> Phenylacetic acid. 2-Phenylacetamide + H2O <=> Phenylacetic acid + Ammonia (R02540, EC 3.5.1.4). Catalysed by amidase: FGM00_03845.
* L-Phenylalanine <=> 2-Phenylacetamide. L-Phenylalanine + Oxygen <=> 2-Phenylacetamide + CO2 (R00698, EC 1.11.1.21). Catalysed by catalase-peroxidase: katG (FGM00_19185).
* L-Phenylalanine <=> L-Tyrosine. Tetrahydrobiopterin + L-Phenylalanine + Oxygen <=> Dihydrobiopterin + L-Tyrosine + H2O (R01795, EC 1.14.16.1). Catalysed by phenylalanine-4-hydroxylase: FGM00_01440.
* L-Tyrosine + 3,4-Dihydroxy-L-phenylalanine <=> Dopaquinone. 3,4-Dihydroxy-L-phenylalanine + L-Tyrosine + Oxygen <=> Dopaquinone + 3,4-Dihydroxy-L-phenylalanine + H2O (R02078, EC 1.14.18.1). Catalysed by tyrosinase: FGM00_04895.
* Mandelonitrile <=> Prunasin. Prunasin + H2O <=> Mandelonitrile + D-Glucose (R02558, EC 3.2.1.21). Catalysed by beta-glucosidase: FGM00_05325.
* Prunasin <=> Amygdalin. Prunasin + D-Glucose <=> Amygdalin + H2O (R02985, EC 3.2.1.21). Catalysed by beta-glucosidase: FGM00_05325.
* Isoquercitrin <=> Rutin. Rutin + H2O <=> Isoquercitrin + beta-L-Rhamnose (R13063, EC 3.2.1.40). Catalysed by alpha-L-rhamnosidase: FGM00_05350, FGM00_15075, FGM00_15090.
* Quercetin <=> Isoquercitrin. Isoquercitrin + H2O <=> Quercetin + beta-D-Glucose (R13065, EC 3.2.1.21). Catalysed by beta-glucosidase: FGM00_05325.
* 4-Coumaryl alcohol <=> p-Hydroxyphenyl lignin (R04007, EC 1.11.1.21). Catalysed by catalase-peroxidase: katG.
* Coniferyl alcohol <=> Guaiacyl lignin (R02596, EC 1.11.1.21). Catalysed by catalase-peroxidase: katG.
* Sinapyl alcohol <=> Syringyl lignin (R03919, EC 1.11.1.21). Catalysed by catalase-peroxidase: katG.
* Itaconate <=> Itaconyl-CoA. ATP + Itaconate + CoA <=> ADP + Orthophosphate + Itaconyl-CoA (R02404, EC 6.2.1.5). Catalysed by succinyl-CoA synthetase alpha subunit: sucD; succinyl-CoA synthetase beta subunit: sucC.
* GTP <=> Guanosine 3'-diphosphate 5'-triphosphate. ATP + GTP <=> AMP + Guanosine 3'-diphosphate 5'-triphosphate (R00429, EC 2.7.6.5). Catalysed by GTP diphosphokinase / guanosine-3',5'-bis(diphosphate) 3'-diphosphatase: FGM00_10515.
* Guanosine 3',5'-bis(diphosphate) <=> GDP. Guanosine 3',5'-bis(diphosphate) + H2O <=> GDP + Diphosphate (R00336, EC 3.1.7.2). Catalysed by GTP diphosphokinase / guanosine-3',5'-bis(diphosphate) 3'-diphosphatase: FGM00_10515.
* GDP <=> GTP. GTP + Pyruvate <=> GDP + Phosphoenolpyruvate (R00430, EC 2.7.1.40). Catalysed by pyruvate kinase: pyk.
* Xanthosine 5'-phosphate <=> Xanthosine. Xanthosine 5'-phosphate + H2O <=> Xanthosine + Orthophosphate (R02719, EC 3.1.3.5). Catalysed by 5'-nucleotidase: FGM00_09130; 5'/3'-nucleotidase: surE.
* Xanthosine <=> Xanthine. Xanthosine + Orthophosphate <=> Xanthine + alpha-D-Ribose 1-phosphate (R02297, EC 2.4.2.1). Catalysed by purine-nucleoside phosphorylase: FGM00_00650.
* dGTP <=> dGMP. dGTP + H2O <=> dGMP + Diphosphate (R01855, EC 3.6.1.-). Catalysed by XTP/dITP diphosphohydrolase: FGM00_09420.
* dGTP <=> Deoxyguanosine. dGTP + H2O <=> Deoxyguanosine + Triphosphate (R01856, EC 3.1.5.1). Catalysed by dGTPase: dgt (FGM00_16495).
* Deoxyguanosine <=> dGMP. dGMP + H2O <=> Deoxyguanosine + Orthophosphate (R01968, EC 3.1.3.5). Catalysed by 5'-nucleotidase: FGM00_09130; 5'/3'-nucleotidase: surE.
* Deoxyguanosine <=> Guanine. Deoxyguanosine + Orthophosphate <=> Guanine + 2-Deoxy-D-ribose 1-phosphate (R01969, EC 2.4.2.1). Catalysed by purine-nucleoside phosphorylase: FGM00_00650.
* Dihydrofolate <=> Folate. Dihydrofolate + NAD+ <=> Folate + NADH + H+ (R02235, EC 1.5.1.3). Catalysed by dihydrofolate reductase: FGM00_01925.
* Folate <=> Tetrahydrofolate. Tetrahydrofolate + 2 NAD+ <=> Folate + 2 NADH + 2 H+ (R00937, EC 1.5.1.3). Catalysed by dihydrofolate reductase: FGM00_01925.
* Tetrahydrofolate <=> 10-Formyltetrahydrofolate. 10-Formyltetrahydrofolate + H2O <=> Formate + Tetrahydrofolate (R00944, EC 3.5.1.10). Catalysed by formyltetrahydrofolate deformylase: purU (FGM00_12275).
* Folinic acid <=> 5,10-Methenyltetrahydrofolate. ATP + Folinic acid + H+ <=> ADP + Orthophosphate + 5,10-Methenyltetrahydrofolate (R02301, EC 6.3.3.2). Catalysed by 5-formyltetrahydrofolate cyclo-ligase: FGM00_19115.
* Tetrahydrofolate <=> 10-Formyltetrahydrofolate. L-Methionyl-tRNA + 10-Formyltetrahydrofolate <=> Tetrahydrofolate + N-Formylmethionyl-tRNA (R03940, EC 2.1.2.9). Catalysed by methionyl-tRNA formyltransferase: FGM00_06205.
* Tetrahydrofolate <=> 5,10-Methenyltetrahydrofolate. 5'-Phosphoribosylglycinamide + 5,10-Methenyltetrahydrofolate + H2O <=> 5'-Phosphoribosyl-N-formylglycinamide + Tetrahydrofolate (R04326, EC 2.1.2.2). Catalysed by phosphoribosylglycinamide formyltransferase 1: FGM00_18720.
* Folate <=> Tetrahydrofolate. Tetrahydrofolate + 2 NADP+ <=> Folate + 2 NADPH + 2 H+ (R00940, EC 1.5.1.3). Catalysed by dihydrofolate reductase: FGM00_01925.
* Dihydrofolate <=> Folate. Dihydrofolate + NADP+ <=> Folate + NADPH + H+ (R02236, EC 1.5.1.3). Catalysed by dihydrofolate reductase: FGM00_01925.
* L-Methionine <=> Methanethiol. O-Acetyl-L-homoserine + Methanethiol <=> L-Methionine + Acetate (R00651, EC 2.5.1.49). Catalysed by O-acetylhomoserine (thiol)-lyase: FGM00_02060.
* Adenosine <=> Adenine. Adenosine + Orthophosphate <=> Adenine + alpha-D-Ribose 1-phosphate (R01561, EC 2.4.2.1). Catalysed by purine-nucleoside phosphorylase: FGM00_00650.
* AMP <=> Adenine. AMP + Diphosphate <=> Adenine + 5-Phospho-alpha-D-ribose 1-diphosphate (R00190, EC 2.4.2.7). Catalysed by adenine phosphoribosyltransferase: FGM00_12375.
* dATP <=> dADP. dATP + Pyruvate <=> dADP + Phosphoenolpyruvate (R01138, EC 2.7.1.40). Catalysed by pyruvate kinase: pyk.
* dADP <=> dAMP. ATP + dAMP <=> ADP + dADP (R01547, EC 2.7.4.3). Catalysed by adenylate kinase: FGM00_13665.
* dAMP <=> Deoxyadenosine. dAMP + H2O <=> Deoxyadenosine + Orthophosphate (R02088, EC 3.1.3.5). Catalysed by 5'-nucleotidase: FGM00_09130; 5'/3'-nucleotidase: surE.
* Deoxyadenosine <=> Adenine. Deoxyadenosine + Orthophosphate <=> Adenine + 2-Deoxy-D-ribose 1-phosphate (R02557, EC 2.4.2.1). Catalysed by purine-nucleoside phosphorylase: FGM00_00650.
* dAMP <=> Deoxyadenosine. ATP + Deoxyadenosine <=> ADP + dAMP (R02089, EC 2.7.1.76). Catalysed by deoxyadenosine/deoxycytidine kinase: FGM00_02050.
* L-Methionine <=> L-Methionine S-oxide. L-Methionine + Thioredoxin disulfide + H2O <=> L-Methionine S-oxide + Thioredoxin (R02025, EC 1.8.4.14). Catalysed by L-methionine (R)-S-oxide reductase: FGM00_00855.
* Cob(I)yrinate a,c diamide <=> Adenosyl cobyrinate a,c diamide. Cob(I)yrinate a,c diamide + ATP <=> Adenosyl cobyrinate a,c diamide + Triphosphate (R05220, EC 2.5.1.17). Catalysed by cob(I)alamin adenosyltransferase: FGM00_11620.
* 1-(5'-Phosphoribosyl)-5-amino-4-imidazolecarboxamide <=> 5-Amino-4-imidazolecarboxyamide. 1-(5'-Phosphoribosyl)-5-amino-4-imidazolecarboxamide + Diphosphate <=> 5-Amino-4-imidazolecarboxyamide + 5-Phospho-alpha-D-ribose 1-diphosphate (R04378, EC 2.4.2.7). Catalysed by adenine phosphoribosyltransferase: FGM00_12375.
* Hypoxanthine <=> Adenine. Adenine + H2O <=> Hypoxanthine + Ammonia (R01244, EC 3.5.4.2). Catalysed by adenine deaminase: FGM00_13185.
* Hypoxanthine <=> Deoxyinosine. Deoxyinosine + Orthophosphate <=> Hypoxanthine + 2-Deoxy-D-ribose 1-phosphate (R02748, EC 2.4.2.1). Catalysed by purine-nucleoside phosphorylase: FGM00_00650.
* Dimethylallyl diphosphate <=> tRNA containing 6-isopentenyladenosine. Dimethylallyl diphosphate + tRNA adenine <=> Diphosphate + tRNA containing 6-isopentenyladenosine (R01122, EC 2.5.1.75). Catalysed by tRNA dimethylallyltransferase: miaA (FGM00_09050).
* 3-Methyl-2-oxobutanoic acid <=> [Dihydrolipoyllysine-residue (2-methylpropanoyl)transferase] S-(2-methylpropanoyl)dihydrolipoyllysine. 3-Methyl-2-oxobutanoic acid + Enzyme N6-(lipoyl)lysine <=> [Dihydrolipoyllysine-residue (2-methylpropanoyl)transferase] S-(2-methylpropanoyl)dihydrolipoyllysine + CO2 (R01701, EC 1.2.4.4). Catalysed by 2-oxoisovalerate dehydrogenase E1 component: FGM00_07630.
* 2-Oxobutanoate <=> 2-(alpha-Hydroxypropyl)thiamine diphosphate. 2-Oxobutanoate + Thiamin diphosphate <=> 2-(alpha-Hydroxypropyl)thiamine diphosphate + CO2 (R10996, EC 1.2.4.4). Catalysed by 2-oxoisovalerate dehydrogenase E1 component: FGM00_07630.
* 2-(alpha-Hydroxypropyl)thiamine diphosphate <=> Enzyme N6-(S-propyldihydrolipoyl)lysine. 2-(alpha-Hydroxypropyl)thiamine diphosphate + Enzyme N6-(lipoyl)lysine <=> Enzyme N6-(S-propyldihydrolipoyl)lysine + Thiamin diphosphate (R10997, EC 1.2.4.4). Catalysed by 2-oxoisovalerate dehydrogenase E1 component: FGM00_07630.
* (S)-3-Methyl-2-oxopentanoic acid <=> [Dihydrolipoyllysine-residue (2-methylpropanoyl)transferase] S-(2-methylbutanoyl)dihydrolipoyllysine. (S)-3-Methyl-2-oxopentanoic acid + Enzyme N6-(lipoyl)lysine <=> [Dihydrolipoyllysine-residue (2-methylpropanoyl)transferase] S-(2-methylbutanoyl)dihydrolipoyllysine + CO2 (R04225, EC 1.2.4.4). Catalysed by 2-oxoisovalerate dehydrogenase E1 component: FGM00_07630.
* alpha-D-Glucose <=> D-Fructose (R00878, EC 5.3.1.5). Catalysed by xylose isomerase: xylA (FGM00_00295).
* D-Fructose <=> D-Fructose 6-phosphate. ATP + D-Fructose <=> ADP + D-Fructose 6-phosphate (R00760, EC 2.7.1.4). Catalysed by fructokinase: FGM00_18870.
* D-Fructose 1-phosphate <=> Glycerone phosphate. D-Fructose 1-phosphate <=> Glycerone phosphate + D-Glyceraldehyde (R02568, EC 4.1.2.13). Catalysed by fructose-bisphosphate aldolase, class II: fbaA.
* alpha-D-Glucose <=> beta-D-Glucose (R01602, EC 5.1.3.3). Catalysed by aldose 1-epimerase: FGM00_11745, FGM00_14830.
* beta-D-Glucose <=> beta-D-Glucose 6-phosphate. Polyphosphate + beta-D-Glucose <=> Polyphosphate + beta-D-Glucose 6-phosphate (R02187, EC 2.7.1.63). Catalysed by polyphosphate glucokinase: FGM00_12735.
* alpha-D-Glucose <=> Dextrin. Dextrin + H2O <=> D-Glucose + Dextrin (R01791, EC 3.2.1.10). Catalysed by oligo-1,6-glucosidase: FGM00_04090, FGM00_11365.
* CTP <=> CMP. CTP + H2O <=> CMP + Diphosphate (R00515, EC 3.6.1.-). Catalysed by nucleoside triphosphate pyrophosphatase: maf (FGM00_06375).
* CMP <=> Cytidine. CMP + H2O <=> Cytidine + Orthophosphate (R00511, EC 3.1.3.5). Catalysed by 5'-nucleotidase: FGM00_09130; 5'/3'-nucleotidase: surE.
* Cytidine <=> Uridine. Cytidine + H2O <=> Uridine + Ammonia (R01878, EC 3.5.4.5). Catalysed by cytidine deaminase: cdd (FGM00_01860).
* CMP <=> Cytidine. ATP + Cytidine <=> ADP + CMP (R00513, EC 2.7.1.48). Catalysed by uridine kinase: FGM00_05685.
* CMP <=> Cytidine. UTP + Cytidine <=> UDP + CMP (R00516). Catalysed by uridine kinase: FGM00_05685.
* CMP <=> Cytidine. GTP + Cytidine <=> GDP + CMP (R00517, EC 2.7.1.48). Catalysed by uridine kinase: FGM00_05685.
* CMP <=> Cytidine. dATP + Cytidine <=> dADP + CMP (R01548). Catalysed by uridine kinase: FGM00_05685.
* CMP <=> Cytidine. dGTP + Cytidine <=> dGDP + CMP (R02091). Catalysed by uridine kinase: FGM00_05685.
* CMP <=> Cytidine. dCTP + Cytidine <=> dCDP + CMP (R02371). Catalysed by uridine kinase: FGM00_05685.
* CMP <=> Cytidine. dUTP + Cytidine <=> dUDP + CMP (R02372). Catalysed by uridine kinase: FGM00_05685.
* CDP <=> CMP. ATP + CMP <=> ADP + CDP (R00512, EC 2.7.4.25). Catalysed by CMP/dCMP kinase: FGM00_04360.
* dUMP <=> dCMP. dCMP + H2O <=> dUMP + Ammonia (R01663, EC 3.5.4.12). Catalysed by dCMP deaminase: FGM00_16200.
* L-Serine <=> D-Serine (R00589, EC 5.1.1.10). Catalysed by amino-acid racemase: FGM00_03205.
* L-Serine <=> Dehydroalanine. L-Serine <=> Dehydroalanine + H2O (R00590, EC 4.3.1.17). Catalysed by L-serine dehydratase: FGM00_08790.
* L-Serine <=> L-Cysteine. L-Serine + Hydrogen sulfide <=> L-Cysteine + H2O (R00891, EC 4.2.1.22). Catalysed by cystathionine beta-synthase: FGM00_08545, FGM00_13060.
* L-Serine <=> 5,10-Methylenetetrahydromethanopterin. L-Serine + 5,6,7,8-Tetrahydromethanopterin <=> 5,10-Methylenetetrahydromethanopterin + Glycine + H2O (R09099, EC 2.1.2.1). Catalysed by glycine hydroxymethyltransferase: FGM00_08970.
* Chitobiose <=> N-Acetyl-D-glucosamine. Chitobiose + H2O <=> 2 N-Acetyl-D-glucosamine (R00022, EC 3.2.1.52). Catalysed by hexosaminidase: FGM00_04245.
* Uroporphyrinogen I <=> Coproporphyrinogen I. Uroporphyrinogen I <=> Coproporphyrinogen I + 4 CO2 (R04972, EC 4.1.1.37). Catalysed by uroporphyrinogen decarboxylase: hemE.
* Protoporphyrin <=> Magnesium protoporphyrin. ATP + Protoporphyrin + Magnesium cation + H2O <=> ADP + Orthophosphate + Magnesium protoporphyrin + 2 H+ (R03877, EC 6.6.1.1). Catalysed by magnesium chelatase subunit I: FGM00_06885.
* Heme <=> Heme O. Heme + H2O + trans,trans-Farnesyl diphosphate <=> Heme O + Diphosphate (R07411, EC 2.5.1.141). Catalysed by heme o synthase: cyoE (FGM00_14155).
* Heme O <=> Heme A. Heme O + H2O + 2 Acceptor <=> Heme A + 2 Reduced acceptor (R07412, EC 1.17.99.9). Catalysed by heme a synthase: FGM00_04160.
* Hydroxyproline <=> L-1-Pyrroline-3-hydroxy-5-carboxylate. Hydroxyproline + NAD+ <=> L-1-Pyrroline-3-hydroxy-5-carboxylate + NADH + H+ (R03291, EC 1.5.1.2). Catalysed by pyrroline-5-carboxylate reductase: proC.
* Hydroxyproline <=> L-1-Pyrroline-3-hydroxy-5-carboxylate. Hydroxyproline + NADP+ <=> L-1-Pyrroline-3-hydroxy-5-carboxylate + NADPH + H+ (R03293, EC 1.5.1.2). Catalysed by pyrroline-5-carboxylate reductase: proC.
* alpha-D-Ribose 1-phosphate <=> D-Ribose 5-phosphate (R01057, EC 5.4.2.2). Catalysed by phosphoglucomutase: FGM00_09665.
* UMP <=> UTP. UTP + H2O <=> UMP + Diphosphate (R00662, EC 3.6.1.-). Catalysed by nucleoside triphosphate pyrophosphatase: maf.
* UMP <=> Uridine. UMP + H2O <=> Uridine + Orthophosphate (R00963, EC 3.1.3.5). Catalysed by 5'-nucleotidase: FGM00_09130; 5'/3'-nucleotidase: surE.
* UMP <=> Uracil. UMP + Diphosphate <=> Uracil + 5-Phospho-alpha-D-ribose 1-diphosphate (R00966, EC 2.4.2.9). Catalysed by pyrimidine operon attenuation protein / uracil phosphoribosyltransferase: pyrR (FGM00_04375), FGM00_10820.
* UMP <=> Uridine. UTP + Uridine <=> UDP + UMP (R00967). Catalysed by uridine kinase: FGM00_05685.
* UMP <=> Uridine. GTP + Uridine <=> GDP + UMP (R00968, EC 2.7.1.48). Catalysed by uridine kinase: FGM00_05685.
* UMP <=> Uridine. ITP + Uridine <=> IDP + UMP (R00970). Catalysed by uridine kinase: FGM00_05685.
* UMP <=> Uridine. dGTP + Uridine <=> dGDP + UMP (R01880). Catalysed by uridine kinase: FGM00_05685.
* UMP <=> Uridine. dTTP + Uridine <=> dTDP + UMP (R02097). Catalysed by uridine kinase: FGM00_05685.
* UMP <=> Uridine. dCTP + Uridine <=> dCDP + UMP (R02327). Catalysed by uridine kinase: FGM00_05685.
* UMP <=> Uridine. dUTP + Uridine <=> dUDP + UMP (R02332). Catalysed by uridine kinase: FGM00_05685.
* Thiamin diphosphate <=> Thiamin monophosphate. Thiamin diphosphate + H2O <=> Thiamin monophosphate + Orthophosphate (R00615, EC 3.6.1.-). Catalysed by ribosome biogenesis GTPase / thiamine phosphate phosphatase: rsgA.
* Thiamin diphosphate <=> Thiamin triphosphate. Thiamin diphosphate + ADP <=> Thiamin triphosphate + AMP (R11319, EC 2.7.4.3). Catalysed by adenylate kinase: FGM00_13665.
* 2-Polyprenyl-6-methoxy-1,4-benzoquinone <=> 2-Polyprenyl-3-methyl-6-methoxy-1,4-benzoquinone. 2-Polyprenyl-6-methoxy-1,4-benzoquinone + S-Adenosyl-L-methionine <=> 2-Polyprenyl-3-methyl-6-methoxy-1,4-benzoquinone + S-Adenosyl-L-homocysteine (R08774). Catalysed by demethylmenaquinone methyltransferase / 2-methoxy-6-polyprenyl-1,4-benzoquinol methylase: ubiE.
* meso-2,6-Diaminoheptanedioate <=> UDP-N-acetylmuramoyl-L-alanyl-gamma-D-glutamyl-meso-2,6-diaminopimelate. ATP + UDP-N-acetylmuramoyl-L-alanyl-D-glutamate + meso-2,6-Diaminoheptanedioate <=> ADP + Orthophosphate + UDP-N-acetylmuramoyl-L-alanyl-gamma-D-glutamyl-meso-2,6-diaminopimelate (R02788, EC 6.3.2.13). Catalysed by UDP-N-acetylmuramoyl-L-alanyl-D-glutamate--2,6-diaminopimelate ligase: FGM00_02535.
* UDP-N-acetylmuramoyl-L-alanyl-gamma-D-glutamyl-meso-2,6-diaminopimelate <=> UDP-N-acetylmuramoyl-L-alanyl-D-glutamyl-6-carboxy-L-lysyl-D-alanyl-D-alanine. ATP + UDP-N-acetylmuramoyl-L-alanyl-gamma-D-glutamyl-meso-2,6-diaminopimelate + D-Alanyl-D-alanine <=> ADP + Orthophosphate + UDP-N-acetylmuramoyl-L-alanyl-D-glutamyl-6-carboxy-L-lysyl-D-alanyl-D-alanine (R04617, EC 6.3.2.10). Catalysed by UDP-N-acetylmuramoyl-tripeptide--D-alanyl-D-alanine ligase: FGM00_01845.
* UDP-N-acetylmuramoyl-L-alanyl-D-glutamyl-6-carboxy-L-lysyl-D-alanyl-D-alanine <=> Undecaprenyl-diphospho-N-acetylmuramoyl-L-alanyl-D-glutamyl-meso-2,6-diaminopimeloyl-D-alanyl-D-alanine. UDP-N-acetylmuramoyl-L-alanyl-D-glutamyl-6-carboxy-L-lysyl-D-alanyl-D-alanine + di-trans,poly-cis-Undecaprenyl phosphate <=> UMP + Undecaprenyl-diphospho-N-acetylmuramoyl-L-alanyl-D-glutamyl-meso-2,6-diaminopimeloyl-D-alanyl-D-alanine (R05630, EC 2.7.8.13). Catalysed by phospho-N-acetylmuramoyl-pentapeptide-transferase: FGM00_02540.
* Undecaprenyl-diphospho-N-acetylmuramoyl-L-alanyl-D-glutamyl-meso-2,6-diaminopimeloyl-D-alanyl-D-alanine <=> Undecaprenyl-diphospho-N-acetylmuramoyl-(N-acetylglucosamine)-L-alanyl-D-glutamyl-meso-2,6-diaminopimeloyl-D-alanyl-D-alanine. Undecaprenyl-diphospho-N-acetylmuramoyl-L-alanyl-D-glutamyl-meso-2,6-diaminopimeloyl-D-alanyl-D-alanine + UDP-N-acetyl-alpha-D-glucosamine <=> Undecaprenyl-diphospho-N-acetylmuramoyl-(N-acetylglucosamine)-L-alanyl-D-glutamyl-meso-2,6-diaminopimeloyl-D-alanyl-D-alanine + UDP (R05032, EC 2.4.1.227). Catalysed by UDP-N-acetylglucosamine--N-acetylmuramyl-(pentapeptide) pyrophosphoryl-undecaprenol N-acetylglucosamine transferase: murG (FGM00_02555).
* Sucrose <=> D-Glucose + D-Fructose. Sucrose + H2O <=> D-Fructose + D-Glucose (R00801, EC 3.2.1.10, 3.2.1.20). Catalysed by oligo-1,6-glucosidase: FGM00_04090, FGM00_11365; alpha-glucosidase: FGM00_04315.
* Sucrose <=> D-Fructose. Sucrose + Amylose <=> D-Fructose + Amylose (R01823, EC 2.4.1.4). Catalysed by amylosucrase: FGM00_18865.
* UDP-glucose <=> alpha,alpha'-Trehalose 6-phosphate. UDP-glucose + alpha-D-Glucose 6-phosphate <=> UDP + alpha,alpha'-Trehalose 6-phosphate (R02737, EC 2.4.1.15). Catalysed by trehalose 6-phosphate synthase/phosphatase: FGM00_09855.
* alpha,alpha'-Trehalose 6-phosphate <=> alpha,alpha-Trehalose. alpha,alpha'-Trehalose 6-phosphate + H2O <=> alpha,alpha-Trehalose + Orthophosphate (R02778, EC 3.1.3.12). Catalysed by trehalose 6-phosphate synthase/phosphatase: FGM00_09855.
* Cellobiose <=> D-Glucose. Cellobiose + H2O <=> 2 D-Glucose (R00306, EC 3.2.1.21). Catalysed by beta-glucosidase: FGM00_05325.
* Cellulose <=> Cellodextrin. Cellulose + H2O <=> Cellulose + Cellodextrin (R11307, EC 3.2.1.4). Catalysed by endoglucanase: FGM00_10360.
* Cellodextrin <=> Cellobiose. Cellodextrin + (n-2) H2O <=> (n-2) D-Glucose + Cellobiose (R02887, EC 3.2.1.21). Catalysed by beta-glucosidase: FGM00_05325.
* Cellodextrin <=> Cellobiose (R11308, EC 3.2.1.4). Catalysed by endoglucanase: FGM00_10360.
* beta-D-Glucoside <=> D-Glucose. beta-D-Glucoside + H2O <=> D-Glucose + ROH (R03527, EC 3.2.1.21). Catalysed by beta-glucosidase: FGM00_05325.
* 3-Dehydro-L-gulonate <=> (4R,5S)-4,5,6-Trihydroxy-2,3-dioxohexanoate. 3-Dehydro-L-gulonate + NAD+ <=> (4R,5S)-4,5,6-Trihydroxy-2,3-dioxohexanoate + NADH + H+ (R02637, EC 1.1.1.130). Catalysed by 3-dehydro-L-gulonate 2-dehydrogenase: FGM00_11440.
* 3-Dehydro-L-gulonate <=> (4R,5S)-4,5,6-Trihydroxy-2,3-dioxohexanoate. 3-Dehydro-L-gulonate + NADP+ <=> (4R,5S)-4,5,6-Trihydroxy-2,3-dioxohexanoate + NADPH + H+ (R02639, EC 1.1.1.130). Catalysed by 3-dehydro-L-gulonate 2-dehydrogenase: FGM00_11440.
* O-Succinyl-L-homoserine <=> L-Homocysteine. O-Succinyl-L-homoserine + Hydrogen sulfide <=> L-Homocysteine + Succinate (R01288, EC 2.5.1.-). Catalysed by O-succinylhomoserine sulfhydrylase: FGM00_02075.
* (Indol-3-yl)acetamide <=> Indole-3-acetate. (Indol-3-yl)acetamide + H2O <=> Indole-3-acetate + Ammonia (R03096, EC 3.5.1.4). Catalysed by amidase: FGM00_03845.
* 3-Indoleacetonitrile <=> Indole-3-acetate. 3-Indoleacetonitrile + 2 H2O <=> Indole-3-acetate + Ammonia (R03093, EC 3.5.5.1). Catalysed by nitrilase: FGM00_00415, FGM00_16040.
* L-Formylkynurenine <=> Formylanthranilate. L-Formylkynurenine + H2O <=> Formylanthranilate + L-Alanine (R03936, EC 3.7.1.3). Catalysed by kynureninase: kynU.
* Anthranilate <=> L-Kynurenine. L-Kynurenine + H2O <=> Anthranilate + L-Alanine (R00987, EC 3.7.1.3). Catalysed by kynureninase: kynU.
* 3-Hydroxyanthranilate <=> Cinnavalininate. 2 3-Hydroxyanthranilate + 4 Oxygen <=> Cinnavalininate + 2 Superoxide + 2 Hydrogen peroxide + 2 H+ (R02670, EC 1.11.1.21). Catalysed by catalase-peroxidase: katG.
* Nicotinate D-ribonucleotide <=> Nicotinate D-ribonucleoside. Nicotinate D-ribonucleotide + H2O <=> Nicotinate D-ribonucleoside + Orthophosphate (R03346, EC 3.1.3.5). Catalysed by 5'-nucleotidase: FGM00_09130; 5'/3'-nucleotidase: surE.
* Nicotinate D-ribonucleoside <=> Nicotinate. Nicotinate D-ribonucleoside + Orthophosphate <=> Nicotinate + alpha-D-Ribose 1-phosphate + H+ (R02295, EC 2.4.2.1). Catalysed by purine-nucleoside phosphorylase: FGM00_00650.
* NAD+ <=> NADP+. ATP + NAD+ <=> ADP + NADP+ (R00104, EC 2.7.1.23). Catalysed by NAD+ kinase: FGM00_13775.
* NAD+ <=> Nicotinamide. NAD+ + Histone N6-acetyl-L-lysine + H2O <=> Nicotinamide + Histone-L-lysine + O-Acetyl-ADP-ribose + H+ (R10633, EC 2.3.1.286). Catalysed by NAD-dependent protein deacetylase/lipoamidase: FGM00_09455.
* NAD+ <=> Nicotinamide. NAD+ + Protein N6-acetyl-L-lysine + H2O <=> Nicotinamide + Protein lysine + O-Acetyl-ADP-ribose + H+ (R10634, EC 2.3.1.286). Catalysed by NAD-dependent protein deacetylase/lipoamidase: FGM00_09455.
* dGDP <=> dGTP. dGTP + Pyruvate <=> dGDP + Phosphoenolpyruvate (R01858, EC 2.7.1.40). Catalysed by pyruvate kinase: pyk.
* dGDP <=> dGMP. ATP + dGMP <=> ADP + dGDP (R02090, EC 2.7.4.8). Catalysed by guanylate kinase: FGM00_16430.
* dCDP <=> dCMP. ATP + dCMP <=> ADP + dCDP (R01665, EC 2.7.4.25). Catalysed by CMP/dCMP kinase: FGM00_04360.
* Links Enzyme N6-(lipoyl)lysine + 4-Methyl-2-oxopentanoate and [Dihydrolipoyllysine-residue (2-methylpropanoyl)transferase] S-(3-methylbutanoyl)dihydrolipoyllysine. 4-Methyl-2-oxopentanoate + Enzyme N6-(lipoyl)lysine <=> [Dihydrolipoyllysine-residue (2-methylpropanoyl)transferase] S-(3-methylbutanoyl)dihydrolipoyllysine + CO2 (R01702, EC 1.2.4.4). Catalysed by 2-oxoisovalerate dehydrogenase E1 component: FGM00_07630.
* 1,4-beta-D-Mannan <=> D-Mannose. 1,4-beta-D-Mannan + (n-1) H2O <=> n D-Mannose (R01332, EC 3.2.1.78). Catalysed by mannan endo-1,4-beta-mannosidase: FGM00_15480.
* L-Alanine <=> Pyruvate. L-Alanine + NAD+ + H2O <=> Pyruvate + Ammonia + NADH + H+ (R00396, EC 1.4.1.1). Catalysed by alanine dehydrogenase: ald (FGM00_00015), FGM00_06695.
* 4-Guanidinobutanamide <=> 4-Guanidinobutanoate. 4-Guanidinobutanamide + H2O <=> 4-Guanidinobutanoate + Ammonia (R03180, EC 3.5.1.4). Catalysed by amidase: FGM00_03845.
* L-Arginine <=> D-Arginine (R00567, EC 5.1.1.10). Catalysed by amino-acid racemase: FGM00_03205.
* Indole <=> L-Tryptophan. L-Serine + Indole <=> L-Tryptophan + H2O (R00674, EC 4.2.1.20). Catalysed by tryptophan synthase alpha chain: FGM00_03405; tryptophan synthase beta chain: trpB; tryptophan synthase beta chain: FGM00_16360.
* Pyridoxal phosphate <=> Pyridoxamine phosphate. Pyridoxamine phosphate + H2O + Oxygen <=> Pyridoxal phosphate + Ammonia + Hydrogen peroxide (R00277, EC 1.4.3.5). Catalysed by pyridoxamine 5'-phosphate oxidase: pdxH, FGM00_03930.
* D-Gluconic acid <=> D-Glucono-1,5-lactone. D-Glucono-1,5-lactone + H2O <=> D-Gluconic acid (R01519, EC 3.1.1.17). Catalysed by gluconolactonase: FGM00_04275.
* D-Gluconic acid <=> 6-Phospho-D-gluconate. ATP + D-Gluconic acid <=> ADP + 6-Phospho-D-gluconate (R01737, EC 2.7.1.12). Catalysed by gluconokinase: FGM00_07250, FGM00_09055.
* Thymidine <=> dTMP. ATP + Thymidine <=> ADP + dTMP (R01567, EC 2.7.1.21). Catalysed by thymidine kinase: FGM00_18555.
* dTTP <=> dTMP. dTTP + H2O <=> dTMP + Diphosphate (R11323, EC 3.6.1.-). Catalysed by nucleoside triphosphate pyrophosphatase: maf.
* Thymidine <=> dTMP. dTMP + H2O <=> Thymidine + Orthophosphate (R01569, EC 3.1.3.5). Catalysed by 5'-nucleotidase: FGM00_09130; 5'/3'-nucleotidase: surE.
* 7,8-Diaminononanoate <=> 8-Amino-7-(carboxyamino)nonanoate. 7,8-Diaminononanoate + CO2 <=> 8-Amino-7-(carboxyamino)nonanoate (R12933, EC 6.3.3.3). Catalysed by dethiobiotin synthetase: bioD.
* 3-Hydroxypimeloyl-CoA <=> 3-Oxopimeloyl-CoA. 3-Hydroxypimeloyl-CoA + NAD+ <=> 3-Oxopimeloyl-CoA + NADH + H+ (R05305, EC 1.1.1.35). Catalysed by 3-hydroxyacyl-CoA dehydrogenase: FGM00_09820.
* 3-Oxopimeloyl-CoA <=> Glutaryl-CoA. 3-Oxopimeloyl-CoA + CoA <=> Glutaryl-CoA + Acetyl-CoA (R05586, EC 2.3.1.16). Catalysed by acetyl-CoA acyltransferase: FGM00_09825.
* Biotin <=> Biotinyl-5'-AMP. ATP + Biotin <=> Diphosphate + Biotinyl-5'-AMP (R01074, EC 6.3.4.15). Catalysed by BirA family transcriptional regulator, biotin operon repressor / biotin---[acetyl-CoA-carboxylase] ligase: FGM00_03295.
* Biotinyl-5'-AMP <=> Holo-[carboxylase]. Biotinyl-5'-AMP + Apo-[carboxylase] <=> AMP + Holo-[carboxylase] (R05145, EC 6.3.4.15). Catalysed by BirA family transcriptional regulator, biotin operon repressor / biotin---[acetyl-CoA-carboxylase] ligase: FGM00_03295.
* HCO3- <=> CO2. HCO3- + H+ <=> CO2 + H2O (R10092, EC 4.2.1.1). Catalysed by carbonic anhydrase: FGM00_18785.
* Starch <=> Dextrin. Starch <=> Dextrin + Maltose (R02112, EC 3.2.1.1). Catalysed by alpha-amylase: FGM00_09435, FGM00_09895.
* Maltodextrin <=> Maltose. Maltodextrin + H2O <=> Maltose (R11262, EC 3.2.1.1). Catalysed by alpha-amylase: FGM00_09435, FGM00_09895.
* Maltose <=> D-Glucose. Maltose + H2O <=> 2 D-Glucose (R00028, EC 3.2.1.20). Catalysed by alpha-glucosidase: FGM00_04315.
* Maltose <=> D-Glucose. Maltose + Orthophosphate <=> D-Glucose + beta-D-Glucose 1-phosphate (R01555, EC 2.4.1.8). Catalysed by maltose phosphorylase: FGM00_00370.
* Tetrahydrobiopterin <=> 4a-Hydroxytetrahydrobiopterin. L-Phenylalanine + Tetrahydrobiopterin + Oxygen <=> L-Tyrosine + 4a-Hydroxytetrahydrobiopterin (R07211, EC 1.14.16.1). Catalysed by phenylalanine-4-hydroxylase: FGM00_01440.
* 4a-Hydroxytetrahydrobiopterin <=> Dihydrobiopterin. 4a-Hydroxytetrahydrobiopterin <=> Dihydrobiopterin + H2O (R04734, EC 4.2.1.96). Catalysed by 4a-hydroxytetrahydrobiopterin dehydratase: FGM00_04495.
* Tetrahydrobiopterin <=> 7,8-Dihydrobiopterin. Tetrahydrobiopterin + NADP+ <=> 7,8-Dihydrobiopterin + NADPH + H+ (R11765, EC 1.5.1.3). Catalysed by dihydrofolate reductase: FGM00_01925.
* O-Acetyl-L-serine <=> S-Sulfo-L-cysteine. O-Acetyl-L-serine + Thiosulfate <=> S-Sulfo-L-cysteine + Acetate (R03132, EC 2.5.1.144). Catalysed by S-sulfo-L-cysteine synthase (O-acetyl-L-serine-dependent): cysM (FGM00_08200).
* Naringenin 7-O-beta-D-glucoside <=> Naringin. Naringin + H2O <=> Naringenin 7-O-beta-D-glucoside + beta-L-Rhamnose (R13064, EC 3.2.1.40). Catalysed by alpha-L-rhamnosidase: FGM00_05350, FGM00_15075, FGM00_15090.
* Naringenin <=> Naringenin 7-O-beta-D-glucoside. Naringenin 7-O-beta-D-glucoside + H2O <=> Naringenin + beta-D-Glucose (R13081, EC 3.2.1.21). Catalysed by beta-glucosidase: FGM00_05325.
* L-2,4-Diaminobutanoate <=> 1,3-Diaminopropane. L-2,4-Diaminobutanoate <=> 1,3-Diaminopropane + CO2 (R07650, EC 4.1.1.86). Catalysed by L-2,4-diaminobutyrate decarboxylase: FGM00_09845.
* (S)-4-Hydroxymandelonitrile <=> Dhurrin. Dhurrin + H2O <=> (S)-4-Hydroxymandelonitrile + beta-D-Glucose (R10035, EC 3.2.1.21). Catalysed by beta-glucosidase: FGM00_05325.

Name of this pathway: Metabolic pathways - Aggregatimonas sangjinii
KEGG pathway asag01100
